AGORA2 Helicobacter pylori UM054: Lipopolysaccharide biosynthesis
Organism: Helicobacter pylori UM054
31 reactions and 20 genes.
Reactions are grouped by the subsystem they have in other AGORA2 strains.

reaction | equation | compartment | EC | gene rule | PMID
KDOPSr: 3-deoxy-D-manno-octulosonic-acid 8-phosphate synthease, reversible | D-Arabinose 5-phosphate + H2O + Phosphoenolpyruvate <=> 3-Deoxy-D-manno-octulosonate 8-phosphate + phosphate | cytoplasm | 2.5.1.55 | H265_RS0100650 | -
KDOPP: 3-deoxy-manno-octulosonate-8-phosphatase | H2O + 3-Deoxy-D-manno-octulosonate 8-phosphate => 3-Deoxy-D-manno-2-octulosonate + phosphate | cytoplasm | 3.1.3.45 | WP_024114216.1 or H265_RS0100760 | -
KDOCT2: 3-deoxy-manno-octulosonate cytidylyltransferase | CTP + 3-Deoxy-D-manno-2-octulosonate => CMP-3-deoxy-D-manno-octulosonate + Diphosphate | cytoplasm | 2.7.7.38 | H265_RS0107145 or WP_024114861.1 or H265_RS0105620 | -
CDOSKT: 3-deoxy-D-manno-octulosonic acid transferase | CMP-3-deoxy-D-manno-octulosonate + KDO-lipid IV(A) <=> CMP + H+ + KDO(2)-lipid IV(A) | cytoplasm | 2.4.99.13 | - | -
EDTXS1: Endotoxin Synthesis (lauroyl transferase) | Dodecanoyl-ACP (n-C12:0ACP) + KDO(2)-lipid IV(A) => acyl carrier protein + KDO(2)-lipid IV(A) with laurate | cytoplasm | 2.3.1.- | H265_RS0100075 | -
EDTXS2: Endotoxin Synthesis (myristoyl transferase) | KDO(2)-lipid IV(A) with laurate + Myristoyl-ACP (n-C14:0ACP) => acyl carrier protein + KDO(2)-lipid (A) | cytoplasm | 2.3.1.- | - | -
HEPT1: heptosyltransferase I (LPS core synthesis) | ADP-L-glycero-D-manno-heptose + KDO(2)-lipid (A) => ADP + H+ + heptosyl-kdo2-lipidA | cytoplasm | 2.4.1.- | WP_024114120.1 or H265_RS0100080 | -
HEPT2: heptosyltransferase II (LPS core synthesis) | ADP-L-glycero-D-manno-heptose + heptosyl-kdo2-lipidA => ADP + H+ + heptosyl-heptosyl-kdo2-lipidA | cytoplasm | 2.4.1.- | H265_RS0108330 or H265_RS0101780 | -
HEPK1: LPS heptose kinase I (LPS core synthesis) | ATP + heptosyl-heptosyl-kdo2-lipidA => ADP + H+ + phospho-heptosyl-heptosyl-kdo2-lipidA | cytoplasm | 2.7.1.166 | - | -
HEPT3: heptosyltransferase III (LPS core synthesis) | ADP-L-glycero-D-manno-heptose + phospho-heptosyl-heptosyl-kdo2-lipidA => ADP + H+ + heptosyl-phospho-heptosyl-heptosyl-kdo2-lipidA | cytoplasm | 2.4.1.- | - | -
HEPK2: LPS heptose kinase II (LPS core synthesis) | ATP + heptosyl-phospho-heptosyl-heptosyl-kdo2-lipidA => ADP + H+ + phospho-heptosyl-phospho-heptosyl-heptosyl-kdo2-lipidA | cytoplasm | 2.7.1.167 | - | -
MOAT3C: 3-deoxy-D-manno-octulosonic acid transferase III (LPS core biosynthesis) | CMP-3-deoxy-D-manno-octulosonate + phospho-heptosyl-phospho-heptosyl-heptosyl-kdo2-lipidA => CMP + H+ + kdo-phospho-heptosyl-phospho-heptosyl-heptosyl-kdo2-lipidA | cytoplasm | 2.4.99.12 | - | -
RHAT1: rhamnosyltransferase I (LPS core biosynthesis) | dTDP-L-rhamnose + kdo-phospho-heptosyl-phospho-heptosyl-heptosyl-kdo2-lipidA => dTDP + H+ + inner core oligosaccharide lipid A (E coli) | cytoplasm | 2.4.1.- | - | -
GLCTR1: glucosyltransferase I (LPS core synthesis) | inner core oligosaccharide lipid A (E coli) + UDPglucose => glucosyl-inner core oligosaccharide lipid A + H+ + UDP | cytoplasm | 2.4.1.- | - | -
GALT1: galactosyltransferase I (LPS core synthesis) | glucosyl-inner core oligosaccharide lipid A + UDPglucose => galactosyl-glucosyl-inner core oligosaccharide lipid A + H+ + UDP | cytoplasm | 2.4.1.- | - | -
GLCTR2: glucosyltransferase II (LPS core synthesis) | galactosyl-glucosyl-inner core oligosaccharide lipid A + UDPglucose => glucosyl-galactosyl-glucosyl-inner core oligosaccharide lipid A + H+ + UDP | cytoplasm | 2.4.1.- | - | -
GLCTR3: glucosyltransferase III (LPS core synthesis) | glucosyl-galactosyl-glucosyl-inner core oligosaccharide lipid A + UDPglucose => glucosyl-glucosyl-galactosyl-glucosyl-inner core oligosaccharide lipid A + H+ + UDP | cytoplasm | 2.4.1.- | - | -
HEPT4: heptosyltransferase IV (LPS core synthesis) | ADP-L-glycero-D-manno-heptose + glucosyl-glucosyl-galactosyl-glucosyl-inner core oligosaccharide lipid A => ADP + core oligosaccharide lipid A + H+ | cytoplasm | 2.4.1.56 | - | -
MOAT: 3-deoxy-D-manno-octulosonic acid transferase | CMP-3-deoxy-D-manno-octulosonate + 2,3,23-Tetrakis(beta-hydroxymyristoyl)-D-glucosaminyl-1,6-beta-D-glucosamine 1,4-bisphosphate => CMP + H+ + KDO-lipid IV(A) | cytoplasm | 2.4.99.12 | - | -
KDOS: 3-Deoxy-D-manno-octulosonate synthase | D-Arabinose + Pyruvate => 3-Deoxy-D-manno-2-octulosonate | cytoplasm | 4.1.2.23 | - | -
S7PIr: sedoheptulose 7-phosphate isomerase (reversible) | Sedoheptulose 7-phosphate <=> D-Glycero-D-manno-heptose 7-phosphate | cytoplasm | 5.3.1.- | - | -
GMHEPK: D-glycero-D-manno-heptose 7-phosphate kinase | ATP + D-Glycero-D-manno-heptose 7-phosphate => ADP + D-Glycero-D-manno-heptose 1,7-bisphosphate + H+ | cytoplasm | 2.7.1.167, 2.7.7.70 | - | -
GMHEPPA: D-glycero-D-manno-heptose 1,7-bisphosphate phosphatase | D-Glycero-D-manno-heptose 1,7-bisphosphate + H2O => D-Glycero-D-manno-heptose 1-phosphate + phosphate | cytoplasm | 3.1.3.82, 3.1.3.83 | H265_RS0101270 | -
GMHEPAT: D-glycero-D-manno-hepose 1-phosphate adenyltransferase | ATP + D-Glycero-D-manno-heptose 1-phosphate + H+ => ADP-D-glycero-D-manno-heptose + Diphosphate | cytoplasm | 2.7.1.167, 2.7.7.70 | - | -
AGMHE: ADP-D-glycero-D-manno-heptose epimerase | ADP-D-glycero-D-manno-heptose => ADP-L-glycero-D-manno-heptose | cytoplasm | 5.1.3.20 | H265_RS0101265 | -
TDPDRRr: dTDP-4-dehydrorhamnose reductase, reversible | dTDP-4-dehydro-6-deoxy-L-mannose(2-) + H+ + NADPH <=> dTDP-L-rhamnose + NADP+ | cytoplasm | 1.1.1.133 | - | -
UHGADA: UDP-3-O-acetylglucosamine deacetylase | H2O + UDP-3-O-(3-hydroxytetradecanoyl)-N-acetylglucosamine => Acetate + UDP-3-O-(3-hydroxytetradecanoyl)-D-glucosamine | cytoplasm | 3.5.1.108 | H265_RS0102320 or WP_024114416.1 | -
U23GAAT: UDP-3-O-(3-hydroxymyristoyl)glucosamine acyltransferase | (R)-3-Hydroxytetradecanoyl-[acyl-carrier protein] + UDP-3-O-(3-hydroxytetradecanoyl)-D-glucosamine => acyl carrier protein + H+ + UDP-2,3-bis(3-hydroxytetradecanoyl)glucosamine | cytoplasm | 2.3.1.191 | H265_RS0107050 | -
LPADSS: Lipid A disaccaride synthase | 2,3-Bis(3-hydroxytetradecanoyl)-beta-D-glucosaminyl 1-phosphate + UDP-2,3-bis(3-hydroxytetradecanoyl)glucosamine => H+ + Lipid A Disaccharide + UDP | cytoplasm | 2.4.1.182 | H265_RS0101305 or WP_024114283.1 | -
TDSK: Tetraacyldisaccharide 4kinase | ATP + Lipid A Disaccharide => ADP + H+ + 2,3,23-Tetrakis(beta-hydroxymyristoyl)-D-glucosaminyl-1,6-beta-D-glucosamine 1,4-bisphosphate | cytoplasm | 2.7.1.130 | WP_024114678.1 or H265_RS0104310 | -
USHD: UDP-sugar hydrolase | H2O + UDP-2,3-bis(3-hydroxytetradecanoyl)glucosamine => 2 H+ + 2,3-Bis(3-hydroxytetradecanoyl)-beta-D-glucosaminyl 1-phosphate + UMP | cytoplasm | 3.6.1.45 | - | -

Genes: H265_RS0101265, H265_RS0100075, H265_RS0101270, WP_024114120.1, H265_RS0100080, H265_RS0108330, H265_RS0101780, H265_RS0107145, WP_024114861.1, H265_RS0105620, WP_024114216.1, H265_RS0100760, H265_RS0100650, H265_RS0101305, WP_024114283.1, WP_024114678.1, H265_RS0104310, H265_RS0107050, H265_RS0102320, WP_024114416.1